Unassigned in Escherichia coli KTE119
Subsystem of AGORA2 Escherichia coli KTE119, a genome-scale metabolic model of Escherichia coli KTE119, version 2.01. It holds 5 reactions and 8 genes.

1. Propanoate:CoA ligase (AMP-forming) irreversible
   ATP + H+ + Propionate → Propinol adenylate + Diphosphate  (cytosol)
   Genes: WP_000078239.1 or A1Y7_RS23815

2. Propinol Adenylate:Coa Ligase (AMP-Forming) Ec:6.2.1.17 Ec:6.2.1.1
   Propinol adenylate + CoA ⇌ AMP + H+ + Propanoyl-CoA  (cytosol)
   Genes: A1Y7_RS23815 or WP_000078239.1
   MetaNetX MNXR5630

3. ATP:(R)-Glycerate 3-Phosphotransferase Ec:2.7.1.31
   ATP + D-glycerate → 3-Phospho-D-glycerate + ADP + H+  (cytosol)
   Genes: (A1Y7_RS19330 or WP_000706344.1) or (A1Y7_RS13280 or A1Y7_RS09255 or WP_000789751.1)
   MetaNetX MNXR2756

4. Isocitrate:NADP+ Oxidoreductase (Decarboxylating) Ec:1.1.1.42
   Isocitrate + NADP+ ⇌ oxalatosuccinate(3-) + H+ + NADPH  (cytosol)
   Genes: A1Y7_RS16235
   KEGG R01899; MetaNetX MNXR105340

5. Oxalosuccinate:NADP+ Oxidoreductase (Decarboxylating) Ec:1.1.1.42
   oxalatosuccinate(3-) + H+ → 2-Oxoglutarate + CO2  (cytosol)
   Genes: A1Y7_RS16235
   KEGG R00268; MetaNetX MNXR105305